Vitamin B12 metabolism in Bacteroides vulgatus ERR2230086
Subsystem of AGORA2 Bacteroides vulgatus ERR2230086, a genome-scale metabolic model of Bacteroides vulgatus ERR2230086, version 2.01. It holds 23 reactions and 10 genes.

- Adenosyl cobyrinate diamide + 4 ATP + 4 L-glutamine + 4 Water → adenosyl-cobyric acid + 4 ADP + 4 L-glutamate + 4 proton + 4 hydrogenphosphate in the cytosol. adenosylcobyric acid synthase (glutamine-hydrolysing) (EC 6.3.5.10), encoded by ERR2230086.contigs.RAST.CDS.281.
- adenosyl-cobyric acid + 1-Aminopropan-2-ol + ATP → Adenosyl cobinamide + ADP + proton + hydrogenphosphate in the cytosol. adenosylcobinamide-phosphate synthase (EC 6.3.1.10), encoded by ERR2230086.contigs.RAST.CDS.283.
- Adenosyl cobinamide + ATP → Adenosyl cobinamide phosphate + ADP + proton in the cytosol. Adenosyl cobinamide kinase (EC 2.7.1.156), encoded by ERR2230086.contigs.RAST.CDS.563.
- Adenosyl cobinamide phosphate + GTP + proton → Adenosine-GDP-cobinamide + Diphosphate in the cytosol. Adenosyl cobinamide phosphate guanyltransferase (EC 2.7.1.156), encoded by ERR2230086.contigs.RAST.CDS.563.
- Adenosine-GDP-cobinamide + N1-(alpha-D-ribosyl)-5,6-dimethylbenzimidazole → Adenosylcobalamin + GMP + proton in the cytosol. Adenosylcobalamin 5-phosphate synthase (EC 3.1.3.73), encoded by ERR2230086.contigs.RAST.CDS.565.
- Adenosyl cobinamide + GTP → Adenosyl cobinamide phosphate + GDP + proton in the cytosol. Adenosyl cobinamide kinase (GTP) (EC 2.7.1.156), encoded by ERR2230086.contigs.RAST.CDS.563.
- ATP + Cobinamide + proton ⇌ Adenosyl cobinamide + triphosphate(5-) in the cytosol. Cobinamide adenyltransferase (EC 2.5.1.17), no gene assigned.
- adenosyl-cobyric acid + D-1-Aminopropan-2-ol O-phosphate + ATP → Adenosyl cobinamide phosphate + ADP + proton + hydrogenphosphate in the cytosol. adenosylcobinamide-phosphate synthase (EC 6.3.1.10), encoded by ERR2230086.contigs.RAST.CDS.283.
- cobalt-precorrin 8 ⇌ Cobyrinate in the cytosol. precorrin-8X methylmutase (EC 5.4.1.2), encoded by ERR2230086.contigs.RAST.CDS.2917.
- 2 S-Adenosyl-L-methionine + Coproporphyrinogen III → 2 Carbon dioxide + 2 5-Deoxyadenosine + 2 L-methionine + Protoporphyrinogen IX in the cytosol. Oxygen Independent coproporphyrinogen-III oxidase (EC 1.3.99.22), no gene assigned.
- S-Adenosyl-L-methionine + Precorrin 3B → S-Adenosyl-L-homocysteine + 3 proton + Precorrin 4 in the cytosol. precorrin-3B C17-methyltransferase (EC 2.1.1.131), encoded by ERR2230086.contigs.RAST.CDS.2917.
- S-Adenosyl-L-methionine + Precorrin 4 → S-Adenosyl-L-homocysteine + proton + Precorrin 5 in the cytosol. precorrin-4 C11-methyltransferase (EC 2.1.1.133), encoded by ERR2230086.contigs.RAST.CDS.2915.
- proton + Precorrin 8 → Hydrogenobyrinate in the cytosol. precorrin-8X methylmutase (EC 5.4.1.2), encoded by ERR2230086.contigs.RAST.CDS.2917.
- N1-(5-Phospho-alpha-D-ribosyl)-5,6-dimethylbenzimidazole + Water → hydrogenphosphate + N1-(alpha-D-ribosyl)-5,6-dimethylbenzimidazole in the cytosol. alpha-ribazole 5-phosphate phosphatase (EC 3.1.3.-), encoded by ERR2230086.contigs.RAST.CDS.566.
- proton + L-Threonine O-3-phosphate → D-1-Aminopropan-2-ol O-phosphate + Carbon dioxide in the cytosol. threonine-phosphate decarboxylase (EC 4.1.1.81), encoded by ERR2230086.contigs.RAST.CDS.282.
- 2 S-Adenosyl-L-methionine + Uroporphyrinogen III → 2 S-Adenosyl-L-homocysteine + dihydrosirohydrochlorin + proton in the cytosol. uroporphyrinogen methyltransferase (EC 2.1.1.107), no gene assigned.
- S-Adenosyl-L-methionine + dihydrosirohydrochlorin → S-Adenosyl-L-homocysteine + proton + Precorrin 3 A in the cytosol. precorrin-2 C20-methyltransferase (EC 2.1.1.130), encoded by ERR2230086.contigs.RAST.CDS.2910.
- dihydrosirohydrochlorin + Nicotinamide adenine dinucleotide → proton + Nicotinamide adenine dinucleotide - reduced + sirohydrochlorin in the cytosol. sirohydrochlorin dehydrogenase (NAD) (EC 1.3.1.76, 2.1.1.107), no gene assigned.
- Co2+ + sirohydrochlorin → cobalt-precorrin 2 + proton in the cytosol. sirohydrochlorin cobaltochelatase, irreversible (EC 4.99.1.3), encoded by ERR2230086.contigs.RAST.CDS.275.
- S-Adenosyl-L-methionine + cobalt-precorrin 2 → S-Adenosyl-L-homocysteine + cobalt-precorrin 3 + proton in the cytosol. precorrin-2 C20-methyltransferase (EC 2.1.1.130), encoded by ERR2230086.contigs.RAST.CDS.2910.
- S-Adenosyl-L-methionine + cobalt-precorrin 3 → S-Adenosyl-L-homocysteine + cobalt-precorrin 4 in the cytosol. precorrin-3B C17-methyltransferase (EC 2.1.1.131), encoded by ERR2230086.contigs.RAST.CDS.2917.
- S-Adenosyl-L-methionine + cobalt-precorrin 4 → S-Adenosyl-L-homocysteine + cobalt-precorrin 5 + proton in the cytosol. precorrin-4 C11-methyltransferase (EC 2.1.1.133), encoded by ERR2230086.contigs.RAST.CDS.2915.
- Fe2+ + sirohydrochlorin → 3 proton + Siroheme in the cytosol. sirohydrochlorin ferrochelatase (EC 2.1.1.107, 1.3.1.76, 4.99.1.4), encoded by ERR2230086.contigs.RAST.CDS.275.